180164.11 (emmamglass/ProbioticsAndWomensHealth), a genome-scale metabolic model of Blautia schinkii: subsystems with one or two reactions
The model file names no subsystems; reactions are grouped by the subsystem or pathway that their identifiers have in BiGG, VMH, KEGG or MetaCyc, so a group may be only a fragment of its pathway.
Identifiers like alus:STSP2_02529 are KEGG genes, often of other species, which seem to stand in for this genome's matching genes.

- 3-Ketolactose + H2O <=> beta-D-Glucose + 3-Keto-beta-D-galactose in the cytosol. 3-Ketolactose Hydrolase (EC 3.2.1.23), encoded by alus:STSP2_02529 or blab:EYS05_09395 or lrs:PX52LOC_03356.
Subsystem: lactose degradation II

- L-Alanine <=> D-Alanine in the cytosol. ALAR (EC 5.1.1.1), encoded by rum:CK1_06680 or bmyc:DJ92_4643 or rrs:RoseRS_2559.
- 2 D-Alanine + ATP => Ala-Ala + ADP + Phosphate + H+ in the cytosol. ALAALAr (EC 6.3.2.4), encoded by rum:CK1_24660 or fil:BN1229_v1_4066.
Subsystem: D-Alanine metabolism

- Acrylamide + H2O => Acrylate + NH3 in the cytosol. Acrylamidase (EC 3.5.1.4), encoded by lagg:B0E33_10030 or vei:Veis_0353.
Subsystem: Styrene degradation

- NADPH + FMN + H+ <=> NADP + FMNH2 in the cytosol. FMN reductase (EC 1.5.1.-, 1.5.1.29, 1.5.1.38), encoded by blut:EW640_00995 or lmn:LM5578_2314.
- NAD + FMNH2 <=> NADH + FMN + H+ in the cytosol. FMNH2:NAD+ oxidoreductase (EC 1.5.1.-, 1.5.1.29, 1.5.1.39), encoded by lmn:LM5578_2314.
Subsystem: Butirosin and neomycin biosynthesis

- Molybdopterin + ATP <=> 5'-O-{[({[(5aR,8R,9aR)-2-amino-4-oxo-6-sulfanyl-7-sulfido-3,5,5a,8,9a,10-hexahydro-4H-pyrano[3,2-g]pteridin-8-yl]methoxy}phosphinato)oxy]phosphinato}adenosine + PPi in the cytosol. ATP:molybdopterin adenylyltransferase (EC 2.7.7.75), encoded by ibu:IB211_01720c or rum:CK1_26050 or rpne:NCTC8284_03738.
- Molybdate + 5'-O-{[({[(5aR,8R,9aR)-2-amino-4-oxo-6-sulfanyl-7-sulfido-3,5,5a,8,9a,10-hexahydro-4H-pyrano[3,2-g]pteridin-8-yl]methoxy}phosphinato)oxy]phosphinato}adenosine + H+ <=> Mo-molybdopterin + H2O + AMP in the cytosol. Adenylyl-Molybdopterin:Molybdate Molybdate Transferase (Amp-Forming) (EC 2.10.1.1), encoded by sfu:Sfum_0615 or iva:Isova_2221 or stha:NCTC11429_03977 or aai:AARI_04680.
Subsystem: molybdenum cofactor biosynthesis

- GDP-mannose + Dolichyl phosphate + H+ <=> Dolichyl phosphate D-mannose + GDP in the cytosol. GDPmannose:dolichyl-phosphate O-beta-D-mannosyltransferase (EC 2.4.1.83), encoded by acel:acsn021_30390 or chel:AL346_20420 or cur:cu1051 or mag:amb1082.
Subsystem: N-Glycan biosynthesis

- (2-Naphthyl)methanol + NAD <=> 2-Naphthaldehyde + NADH + H+ in the cytosol. Alcohol:Nad+ Oxidoreductase (EC 1.1.1.1), encoded by blab:EYS05_02125 or rum:CK1_24440 or blab:EYS05_02015 or pasa:BAOM_1155.
- 1-Naphthalenemethanol + NAD <=> 1-Naphthaldehyde + NADH + H+ in the cytosol. 1-Hydroxymethylnaphthalene:Nad+ Oxidoreductase (EC 1.1.1.1), encoded by blab:EYS05_02125 or rum:CK1_24440 or blab:EYS05_02015 or pasa:BAOM_1155.
Subsystem: Naphthalene degradation

- 3,4-Dihydroxymandelaldehyde + NADH + H+ <=> 3,4-Dihydroxyphenylethyleneglycol + NAD in the cytosol. 3,4-Dihydroxyphenylglycolaldehyde Reductase (EC 1.1.1.1), encoded by blab:EYS05_02125 or rum:CK1_24440 or blab:EYS05_02015 or pasa:BAOM_1155.
Subsystem: Tyrosine metabolism

- Aminofructose 6-phosphate + ribose-5-phosphate <=> Iminoerythrose 4-phosphate + Sedoheptulose7-phosphate in the cytosol. 1-deoxy-1-imino-D-erythrose 4-phosphate synthase (EC 2.2.1.1), encoded by rum:CK1_17260 or rum:CK1_17270 or blab:EYS05_07485 or blab:EYS05_07490 or apv:Apar_0129.
Subsystem: Biosynthesis of ansamycins

- H2O + (R)-Prunasin <=> Mandelonitrile + ALPHA-D-GLUCOSE in the cytosol. (R)-Prunasin beta-D-glucohydrolase (EC 3.2.1.118), encoded by noa:BKM31_32915 or rob:CK5_19840 or mich:FJK98_29610 or tpi:TREPR_1605 or now:GBF35_11770 or rum:CK1_37580 or blab:EYS05_16920 or rum:CK1_23290 or blab:EYS05_08980 or cth:Cthe_1256.
- (R)-Prunasin + ALPHA-D-GLUCOSE <=> (R)-Amygdalin + H2O in the cytosol. amygdalin beta-glucosidase (EC 3.2.1.117), encoded by noa:BKM31_32915 or rob:CK5_19840 or mich:FJK98_29610 or tpi:TREPR_1605 or now:GBF35_11770 or rum:CK1_37580 or blab:EYS05_16920 or rum:CK1_23290 or blab:EYS05_08980 or cth:Cthe_1256.
Subsystem: Cyanoamino acid metabolism

- Selenide + O-Acetyl-L-serine <=> Selenocysteine + Acetate in the cytosol. O3-Acetyl-L-serine acetate-lyase (adding hydrogen sulfide) (EC 2.5.1.47), encoded by rum:CK1_24880 or pfla:Pflav_073950.
Subsystem: superpathway of seleno-compound metabolism

- Glu-tRNA(Gln) + H2O + ATP + L-Glutamine <=> Gln-tRNA(Gln) + ADP + Phosphate + L-Glutamate + H+ in the cytosol. Glu-Trna(Gln):L-Glutamine Amido-Ligase(Adp-Forming) (EC 6.3.5.7), encoded by rum:CK1_18250 or blab:EYS05_00695 or blab:EYS05_00700.
- Asn-tRNA(Asn) + ADP + Phosphate + L-Glutamate + 2 H+ <=> Asp-tRNA(Asn) + H2O + ATP + L-Glutamine in the cytosol. Asp-tRNA(Asn):L-glutamine amido-ligase (ADP-forming) (EC 6.3.5.6), encoded by rum:CK1_18250 or blab:EYS05_00695 or blab:EYS05_00700.
Subsystem: Aminoacyl-tRNA biosynthesis

- Corrinoid + H+ + 5-Methyltetrahydrofolate <=> Methylcorrinoid + Tetrahydrofolate in the cytosol. 5-Methyltetrahydrofolate:Corrinoid Co-Methyltransferase (EC 2.1.1.-, 2.1.1.258, 2.3.1.169), encoded by rum:CK1_12640 or rum:CK1_29210.
Subsystem: Carbon fixation pathways in prokaryotes

- H2O + Palmitoyl-CoA => CoA + H+ + Palmitate in the cytosol. Palmitoyl-Coa Deacylase (EC 3.1.2.2, 3.1.2.22), encoded by rst:ATY39_10555.
Subsystem: Fatty acid elongation

- Dephospho-CoA + ATP <=> 2'-(5''-triphosphoribosyl)-3'-dephospho-CoA + Adenine in the cytosol. Atp:3'-Dephospho-Coa 5-Triphosphoribosyltransferase (EC 2.4.2.52, 2.7.8.25), encoded by auh:AWM75_07060.
Subsystem: citrate lyase activation

- Plasmenylethanolamine + H2O <=> 2-Acyl-1-(1-alkenyl)-sn-glycero-3-phosphate + H+ + Aminoethanol in the cytosol. R07385 (EC 3.1.4.4), encoded by pprf:DPRO_1097.
Subsystem: Ether lipid metabolism

- GM2 + H2O <=> N-Acetyl-beta-D-galactosamine + GM3 in the cytosol. N-Acetyl-D-galactosaminyl-(N-acetylneuraminyl)-D-galactosyl-D- glucosylceramide N-acetylhexosaminohydrolase (EC 3.2.1.52), encoded by blab:EYS05_15580.
Subsystem: Glycosphingolipid biosynthesis - ganglio series

- Glycerone + Phosphoenolpyruvate => Pyruvate + Glycerone-phosphate in the cytosol. Phosphoenolpyruvate:glycerone phosphotransferase (EC 2.7.1.121), encoded by arca:HC352_05765 or scu:SCE1572_14960.
Subsystem: glycerol degradation V

- 5-Methylthioadenosine + H2O + H+ <=> 5'-Deoxy-5'-methylthioinosine + NH3 in the cytosol. S-Methyl-5'-Thioadenosine Amidohydrolase (EC 3.5.4.31), encoded by phau:PH4a_15230 or cbol:CGC65_11185.
Subsystem: S-methyl-5'-thioadenosine degradation III

- L-Galactose + NAD <=> L-Galactono-1,4-lactone + NADH + H+ in the cytosol. L-Galactose:Nad+ 1-Oxidoreductase (EC 1.1.1.122, 1.1.1.316), encoded by psez:HME7025_00786.
- Glucurone + 2 H2O + NAD <=> D-Glucarate + NADH + 3 H+ in the cytosol. D-Glucuronolactone:NAD+ oxidoreductase (EC 1.2.1.3), encoded by blab:EYS05_02130.
Subsystem: Ascorbate and aldarate metabolism

- Propanal + NAD + CoA <=> NADH + H+ + Propionyl-CoA in the cytosol. Propanal:Nad+ Oxidoreductase (Coa-Acylating) (EC 1.2.1.-, 1.2.1.87), encoded by rum:CK1_20690.
Subsystem: Xylene degradation

- Demethylphosphinothricin + Acetyl-CoA <=> N-Adpt + CoA + H+ in the cytosol. acetyl-CoA:demethylphosphinothricin N-acetyltransferase (EC 2.3.1.-, 2.3.1.183), encoded by sct:SCAT_p1305.
- 2-Trimethylaminoethylphosphonate + CTP <=> CMP-2-trimethylaminoethylphosphonate + PPi + H+ in the cytosol. CTP:choline-phosphate cytidylyltransferase (EC 2.7.7.15), encoded by blab:EYS05_05100.
Subsystem: Phosphonate and phosphinate metabolism

- (4S,7R)-4-Isopropenyl-7-methyl-2-oxo-oxepanone + H2O => (3S)-6-Hydroxy-3-isopropenyl-heptanoate + H+ in the cytosol. 4-isopropenyl-7-methyloxepan-2-one lactonohydrolase (EC 3.1.1.83), encoded by lmoi:VV02_16325.
- Perillaldehyde + H2O + NAD <=> Perillic acid + NADH + 2 H+ in the cytosol. Aldehyde:NAD+ oxidoreductase (EC 1.2.1.3), encoded by blab:EYS05_02130.
Subsystem: Limonene and pinene degradation

- 2-Oxepanone + H2O => 6-Hydroxyhexanoate + H+ in the cytosol. epsilon-Caprolactone lactonohydrolase (EC 3.1.1.-, 3.1.1.17), encoded by lmoi:VV02_16325.
- NADP + 6-Hydroxyhexanoate <=> 6-Oxohexanoate + NADPH + H+ in the cytosol. 6-Hydroxyhexanoate:NADP+ oxidoreductase (EC 1.1.1.2), encoded by blab:EYS05_02270.
Subsystem: Caprolactam degradation

- H2O + Trehalose 6-phosphate <=> beta-D-Glucose + beta-D-Glucose 6-phosphate in the cytosol. R06113 (EC 3.2.1.122, 3.2.1.93), encoded by elp:P12B_c3817.
Subsystem: trehalose degradation I (low osmolarity)

- H+ + H2CO3 <=> H2O + CO2 in the cytosol. Carbonic acid hydro-lyase (EC 4.2.1.1), encoded by asip:AQUSIP_11000.
Subsystem: cyanate degradation

- Plicamycin => 4'-keto-mithramycin + 2 H+ in the cytosol. R09354, encoded by ag:CAK50787.
Subsystem: Biosynthesis of type II polyketide products

- fructoselysine + ATP <=> Fructoselysine 6-phosphate + ADP + H+ in the cytosol. rxn11510 (EC 2.7.1.-, 2.7.1.218), encoded by blab:EYS05_04870.
Subsystem: fructoselysine and psicoselysine degradation

- Estrone 3-sulfate + H2O => Estrone + Sulfate + H+ in the cytosol. Estrone 3-sulfate sulfohydrolase (EC 3.1.6.1, 3.1.6.2), encoded by vir:X953_15095.
Subsystem: Steroid hormone biosynthesis

- 3-HSA + O2 + FMNH2 => 3,4-Dihydroxy-9,10-secoandrosta-1,3,5(10)-triene-9,17-dione + H2O + FMN in the cytosol. 3-Hydroxy-9,10-Secoandrosta-1,3,5(10)-Triene-9,17-Dione,Fmnh2:Oxygen Oxidoreductase (EC 1.14.14.12), encoded by not:C7W88_15290.
Subsystem: Steroid degradation

- Lycopene => gamma-Carotene in the cytosol. Lycopene Beta-Cyclase (EC 5.5.1.19), encoded by ava:Ava_4521.
Subsystem: Carotenoid biosynthesis

- Pyruvate + L-Aspartate4-semialdehyde => Dihydrodipicolinate + 2 H2O + H+ in the cytosol. L-Aspartate-4-Semialdehyde Hydro-Lyase (Adding Pyruvate And Cyclizing) (EC 4.2.1.52), no gene assigned.
Subsystem: L-lysine biosynthesis I

- 2 Fe2+ [extracellular] <=> 2 Fe2+ [cytosol]. RXN-9458.ce, no gene assigned.
Subsystem: iron reduction and absorption

- 2 Reduced-ferredoxins + 3 H+ + H2S + L-Aspartate4-semialdehyde <=> 2 Oxidized-ferredoxins + H2O + Homocysteine in the cytosol. rxn41427_c (EC 2.8.1.m), no gene assigned.
Subsystem: L-methionine biosynthesis IV (archaea)

- 16 H2O + 16 ATP + N2 + 8 Reduced-ferredoxins <=> 16 ADP + 16 Phosphate + 2 NH3 + 6 H+ + H2 + 8 Oxidized-ferredoxins in the cytosol. NITROGENASE-RXN (EC 1.18.6.1), no gene assigned.
Subsystem: nitrogen fixation I (ferredoxin)

- D-Glucose [extracellular] + H+ [extracellular] <=> D-Glucose [cytosol] + H+ [cytosol]. D-glucose transport in via proton symport, no gene assigned.
Subsystem: 1,3-propanediol biosynthesis (engineered)